ModelinRefCondition_pqh2_p (SystemsBioinformatics/cbmpy): Transport, Inner Membrane
Organism: an organism or community that the file does not name
23 reactions.
The model file names no subsystems; reactions are grouped by the subsystem or pathway that their identifiers have in BiGG, VMH, KEGG or MetaCyc, so a group may be only a fragment of its pathway.

reaction | equation | compartment | EC | gene rule | PMID
GLUt4pp: Na+/glutamate symport (periplasm) | L-Glutamate [periplasm] + Sodium [periplasm] => L-Glutamate [cytosol] + Sodium [cytosol] | several | - | - | -
H2tpp: hydrogen transport | H2 [periplasm] <=> H2 [cytosol] | several | - | - | -
MNt2pp: manganese (Mn+2) transport in via proton symport (periplasm) | H+ [periplasm] + Mn2+ [periplasm] => H+ [cytosol] + Mn2+ [cytosol] | several | - | - | -
BCT1_syn: Bicarbonate transport via ABC system (periplasm) | ATP [cytosol] + H2O [cytosol] + Bicarbonate [periplasm] => ADP [cytosol] + H+ [cytosol] + Bicarbonate [cytosol] + Phosphate [cytosol] | several | - | - | -
H2CO3_NAt_syn: Bicarbonate transport (Na/HCO3 cotransport periplasme) | Sodium [periplasm] + Bicarbonate [periplasm] => Bicarbonate [cytosol] + Sodium [cytosol] | several | - | - | -
HISabcpp: L-histidine transport via ABC system (periplasm) | ATP [cytosol] + H2O [cytosol] + L-Histidine [periplasm] => ADP [cytosol] + H+ [cytosol] + Phosphate [cytosol] + L-Histidine [cytosol] | several | 3.6.3.21 | - | -
PTRCt2pp: putrescine transport in via proton symport | H+ [periplasm] + Putrescine [periplasm] => H+ [cytosol] + Putrescine [cytosol] | several | - | - | -
PROabcpp: L-proline transport via ABC system (periplasm) | ATP [cytosol] + H2O [cytosol] + L-Proline [periplasm] => ADP [cytosol] + H+ [cytosol] + Phosphate [cytosol] + L-Proline [cytosol] | several | - | - | -
ACt2rpp: acetate reversible transport via proton symport (periplasm) | H+ [periplasm] + Acetate [periplasm] <=> H+ [cytosol] + Acetate [cytosol] | several | - | - | -
ALAabcpp: L-alanine transport via ABC system (periplasm) | ATP [cytosol] + H2O [cytosol] + L-Alanine [periplasm] => ADP [cytosol] + H+ [cytosol] + Phosphate [cytosol] + L-Alanine [cytosol] | several | - | - | -
GLCt2pp: D-glucose transport in via proton symport (periplasm) | H+ [periplasm] + D-Glucose [periplasm] <=> D-Glucose [cytosol] + H+ [cytosol] | several | - | - | -
PTRCabcpp: putrescine transport via ABC system (periplasm) | ATP [cytosol] + H2O [cytosol] + Putrescine [periplasm] => ADP [cytosol] + H+ [cytosol] + Phosphate [cytosol] + Putrescine [cytosol] | several | 3.6.3.31 | - | -
LEUabcpp: L-leucine transport via ABC system (periplasm) | ATP [cytosol] + H2O [cytosol] + L-Leucine [periplasm] => ADP [cytosol] + H+ [cytosol] + Phosphate [cytosol] + L-Leucine [cytosol] | several | - | - | -
CO2tpp: CO2 transport via diffusion ( cytosol to periplasm ) | CO2 [cytosol] => CO2 [periplasm] | several | - | - | -
ARGabcpp: L-arginine transport via ABC system (periplasm) | ATP [cytosol] + H2O [cytosol] + L-Arginine [periplasm] => ADP [cytosol] + H+ [cytosol] + Phosphate [cytosol] + L-Arginine [cytosol] | several | 3.6.3.21 | - | -
Cotpp: co transport via diffusion (periplasm to cytosol) | Carbon monoxide [periplasm] <=> Carbon monoxide [cytosol] | several | - | - | -
LYSabcpp: L-lysine transport via ABC system (periplasm) | ATP [cytosol] + H2O [cytosol] + L-Lysine [periplasm] => ADP [cytosol] + H+ [cytosol] + Phosphate [cytosol] + L-Lysine [cytosol] | several | 3.6.3.21 | - | -
CA2abcpp: calcium transport via ABC system (periplasm) | ATP [cytosol] + H2O [cytosol] + Calcium [periplasm] => ADP [cytosol] + H+ [cytosol] + Phosphate [cytosol] + Calcium [cytosol] | several | 3.6.3, 3.6.3.8 | - | -
NO3abcpp: Nitrate transport via ABC system (periplasm) | ATP [cytosol] + H2O [cytosol] + Nitrate [periplasm] => ADP [cytosol] + H+ [cytosol] + Phosphate [cytosol] + Nitrate [cytosol] | several | 3.6.3.26 | - | -
SPMDabcpp: spermidine transport via ABC system (periplasm) | ATP [cytosol] + H2O [cytosol] + Spermidine [periplasm] => ADP [cytosol] + H+ [cytosol] + Phosphate [cytosol] + Spermidine [cytosol] | several | 3.6.3.31 | - | -
H2Otpp: H2O transport via diffusion (periplasm) | H2O [periplasm] <=> H2O [cytosol] | several | - | - | -
GLNabcpp: L-glutamine transport via ABC system (periplasm) | ATP [cytosol] + H2O [cytosol] + L-Glutamine [periplasm] => ADP [cytosol] + H+ [cytosol] + Phosphate [cytosol] + L-Glutamine [cytosol] | several | 3.6.3.21 | - | -
CYNTt2pp: Cyanate transport via proton symport (periplasm) | H+ [periplasm] + Cyanate [periplasm] => H+ [cytosol] + Cyanate [cytosol] | several | - | - | -